One subsystem of Pichia pastoris GEM model (genmnz/ashry), a genome-scale metabolic model of Komagataella pastoris: 8 reactions.

- 0.5066 Phosphatidylcholine, yeast-specific + 0.0246 Phosphatidate, yeast-specific + 0.0645 phosphatidylserine, yeast-specific + 0.0617 phosphatidyl-1D-myo-inositol, yeast-specific + 0.3287 phosphatidylethanolamine, yeast-specific + 0.0138 Cardiolipin, yeast-specific → PHOSPHOLIPID in the cytosol. Phospholipid composition (mmol/mmol), no gene assigned.
- 71.98 H2O + 71.98 ATP + 0.062 Lipids + 0.37 Protein + 0.369 Carbohydrates + 0.066 RNA + 0.0013 DNA + Cofactors and small molecules → 71.98 H+ + 71.98 Phosphate + 71.98 ADP + Biomass in the cytosol. Biomass composition (g/g), no gene assigned.
- 104.7 H2O + 104.7 ATP + 0.088 Lipids + 0.349 Protein + 0.359 Carbohydrates + 0.05 RNA + 0.001 DNA + Cofactors and small molecules → 104.7 H+ + 104.7 Phosphate + 104.7 ADP + Biomass in the cytosol. Biomass composition 80:20 (g/g), no gene assigned.
- 125.65 H2O + 94.71 ATP + 0.065 Lipids + 0.378 Protein + 0.304 Carbohydrates + 0.053 RNA + 0.0015 DNA + Cofactors and small molecules → 94.71 H+ + 94.71 Phosphate + 94.71 ADP + Biomass in the cytosol. Biomass composition 60:40 (g/g), no gene assigned.
- 21.067 H2O + 125.65 ATP + 0.073 Lipids + 0.427 Protein + 0.291 Carbohydrates + 0.045 RNA + 0.0029 DNA + Cofactors and small molecules → 125.65 H+ + 125.65 Phosphate + 125.65 ADP + Biomass in the cytosol. Biomass composition 40:60 (g/g), no gene assigned.
- 69.79 H2O + 69.79 ATP + 0.016 Lipids + 0.385 Protein + 0.388 Carbohydrates + 0.069 RNA + 0.0013 DNA + Cofactors and small molecules → 69.79 H+ + 69.79 Phosphate + 69.79 ADP + Biomass in the cytosol. Biomass composition 80:20 (g/g), no gene assigned.
- 90.8 H2O + 90.8 ATP + 0.019 Lipids + 0.421 Protein + 0.371 Carbohydrates + 0.063 RNA + 0.0017 DNA + Cofactors and small molecules → 90.8 H+ + 90.8 Phosphate + 90.8 ADP + Biomass in the cytosol. Biomass composition 60:40 (g/g), no gene assigned.
- 89.69 H2O + 89.69 ATP + 0.057 Lipids + 0.368 Protein + 0.33 Carbohydrates + 0.065 RNA + 0.0019 DNA + Cofactors and small molecules → 89.69 H+ + 89.69 Phosphate + 89.69 ADP + Biomass in the cytosol. Biomass composition 40:60 (g/g), no gene assigned.

Subsystem: Biomass composition